A KEGG organism pathway
Organism: Paracoccus sp. AK26 (Prokaryotes > Bacteria > Alphaproteobacteria > Paracoccus)
Genes are placed on KEGG's reference pathway by orthology. The organism may not use every step.

[Reaction sequence 1 (genes listed for only part of it)]
(1) Phenylacetic acid => Phenylacetyl-CoA. ATP + Phenylacetic acid + CoA <=> AMP + Diphosphate + Phenylacetyl-CoA (R02539, EC 6.2.1.30). Catalysed by phenylacetate-CoA ligase: paaF (FIU66_16730).
(2) Phenylacetyl-CoA => 2-(1,2-Epoxy-1,2-dihydrophenyl)acetyl-CoA. Phenylacetyl-CoA + Oxygen + NADPH + H+ <=> 2-(1,2-Epoxy-1,2-dihydrophenyl)acetyl-CoA + H2O + NADP+ (R09838, EC 1.14.13.149). Catalysed by ring-1,2-phenylacetyl-CoA epoxidase subunit PaaA: paaA (FIU66_16680); ring-1,2-phenylacetyl-CoA epoxidase subunit PaaB: FIU66_16685; ring-1,2-phenylacetyl-CoA epoxidase subunit PaaC: paaC (FIU66_16690); ring-1,2-phenylacetyl-CoA epoxidase subunit PaaD: paaJ (FIU66_16695); ring-1,2-phenylacetyl-CoA epoxidase subunit PaaE: paaK (FIU66_16700).
(3) 2-(1,2-Epoxy-1,2-dihydrophenyl)acetyl-CoA <=> 2-Oxepin-2(3H)-ylideneacetyl-CoA (R09837, EC 5.3.3.18). Catalysed by 2-(1,2-epoxy-1,2-dihydrophenyl)acetyl-CoA isomerase: FIU66_09890, paaB (FIU66_16740).
(4) 2-Oxepin-2(3H)-ylideneacetyl-CoA => 3-Oxo-5,6-dehydrosuberyl-CoA semialdehyde. 2-Oxepin-2(3H)-ylideneacetyl-CoA + H2O <=> 3-Oxo-5,6-dehydrosuberyl-CoA semialdehyde (R09836, EC 3.3.2.12). Catalysed by oxepin-CoA hydrolase / 3-oxo-5,6-dehydrosuberyl-CoA semialdehyde dehydrogenase: paaZ (FIU66_16710).
(5) 3-Oxo-5,6-dehydrosuberyl-CoA semialdehyde => 3-Oxo-5,6-dehydrosuberyl-CoA. 3-Oxo-5,6-dehydrosuberyl-CoA semialdehyde + NADP+ + H2O <=> 3-Oxo-5,6-dehydrosuberyl-CoA + NADPH + H+ (R09820, EC 1.2.1.91). Catalysed by oxepin-CoA hydrolase / 3-oxo-5,6-dehydrosuberyl-CoA semialdehyde dehydrogenase: paaZ.
(6) 3-Oxo-5,6-dehydrosuberyl-CoA => 5-Carboxy-2-pentenoyl-CoA. 3-Oxo-5,6-dehydrosuberyl-CoA + CoA <=> 5-Carboxy-2-pentenoyl-CoA + Acetyl-CoA (R09839, EC 2.3.1.223). Catalysed by 2-(1,2-epoxy-1,2-dihydrophenyl)acetyl-CoA isomerase: FIU66_09890, paaB.
(7) 5-Carboxy-2-pentenoyl-CoA => (3S)-3-Hydroxyadipyl-CoA. Reaction R06942. No gene is listed for this step.
(8) (3S)-3-Hydroxyadipyl-CoA => 3-Oxoadipyl-CoA. (3S)-3-Hydroxyadipyl-CoA + NAD+ <=> 3-Oxoadipyl-CoA + NADH + H+ (R06941, EC 1.1.1.157). Catalysed by 3-hydroxybutyryl-CoA dehydrogenase: FIU66_11155.
(9) 3-Oxoadipyl-CoA => Succinyl-CoA. Reaction R00829. No gene is listed for this step.

[Further reactions]
trans-Cinnamate => cis-3-(3-Carboxyethenyl)-3,5-cyclohexadiene-1,2-diol. trans-Cinnamate + Oxygen + NADH + H+ <=> cis-3-(3-Carboxyethenyl)-3,5-cyclohexadiene-1,2-diol + NAD+ (R06783, EC 1.14.12.19). Catalysed by 3-phenylpropionate/trans-cinnamate dioxygenase ferredoxin reductase component: FIU66_02775.
Phenylpropanoate => cis-3-(Carboxy-ethyl)-3,5-cyclo-hexadiene-1,2-diol. Phenylpropanoate + Oxygen + NADH + H+ <=> cis-3-(Carboxy-ethyl)-3,5-cyclo-hexadiene-1,2-diol + NAD+ (R06782, EC 1.14.12.19). Catalysed by 3-phenylpropionate/trans-cinnamate dioxygenase ferredoxin reductase component: FIU66_02775.
Phenylacetyl-CoA => Phenylacetic acid. Phenylacetyl-CoA + H2O <=> Phenylacetic acid + CoA (R09840, EC 3.1.2.-). Catalysed by acyl-CoA thioesterase: paaI (FIU66_16735).
Phenylpyruvate <=> L-Phenylalanine. L-Phenylalanine + 2-Oxoglutarate <=> Phenylpyruvate + L-Glutamate (R00694, EC 2.6.1.1, 2.6.1.9). Catalysed by aspartate aminotransferase: FIU66_17430, FIU66_06085; aspartate aminotransferase: FIU66_12460; histidinol-phosphate aminotransferase: FIU66_02120, FIU66_08455.
Phenylpyruvate => 2-Hydroxyphenylacetate. Phenylpyruvate + Oxygen <=> 2-Hydroxyphenylacetate + CO2 (R01372, EC 1.13.11.27). Catalysed by 4-hydroxyphenylpyruvate dioxygenase: hppD (FIU66_17695).
D-Phenylalanine <=> Phenylpyruvate. D-Phenylalanine + 2-Oxoglutarate <=> Phenylpyruvate + D-Glutamate (R01582, EC 2.6.1.21). Catalysed by D-alanine transaminase: FIU66_06860.
2-Phenylacetamide => Phenylacetic acid. 2-Phenylacetamide + H2O <=> Phenylacetic acid + Ammonia (R02540, EC 3.5.1.4). Catalysed by amidase: FIU66_14835, FIU66_05120.

Name of this pathway: Phenylalanine metabolism - Paracoccus sp. AK26
KEGG pathway paak00360
Class: Metabolism > Amino acid metabolism
